M_xanthus_V4_efflux_P_Yeast (BondonMickael/M_xanthus-E_coli-Predation): genome-scale metabolic model of an organism or community that the file does not name
File M_xanthus_V4_efflux_P_Yeast.xml in the GitHub repository BondonMickael/M_xanthus-E_coli-Predation.

The model has 1339 reactions, 1224 metabolites and 1188 genes. Metabolites by compartment: cytosol 1138, extracellular space 86.
The model file names no subsystems; reactions are grouped by the subsystem or pathway that their identifiers have in BiGG, VMH, KEGG or MetaCyc, so a group may be only a fragment of its pathway.

Subsystems (reactions, genes):
- Reactions with no subsystem: 164, 208
- Glycerophospholipid metabolism: 97, 25
- Exchange and demand reactions: 88, 0
- Purine metabolism: 69, 85
- Pyrimidine metabolism: 64, 43
- Transport: 45, 77
- Fatty acid biosynthesis: 37, 40
- Arginine and proline metabolism: 28, 66
- Transport, Inner Membrane: 28, 31
- Glycine, serine and threonine metabolism: 26, 49
- Valine, leucine and isoleucine degradation: 25, 32
- Porphyrin and chlorophyll metabolism: 24, 14
- Cysteine and methionine metabolism: 22, 37
- Glycolysis / Gluconeogenesis: 21, 40
- Folate biosynthesis: 19, 17
- Fatty acid elongation: 19, 16
- Nicotinate and nicotinamide metabolism: 18, 28
- Phenylalanine, tyrosine and tryptophan biosynthesis: 18, 24
- Alanine, aspartate and glutamate metabolism: 17, 88
- Fatty Acid Degradation: 15, 34
- Lysine biosynthesis: 15, 14
- Pentose phosphate pathway: 15, 15
- Ubiquinone and other terpenoid-quinone biosynthesis: 15, 22
- Histidine metabolism: 14, 14
- Lipopolysaccharide biosynthesis: 14, 19
- Citrate cycle (TCA cycle): 12, 11
- Pantothenate and CoA biosynthesis: 12, 10
- Riboflavin metabolism: 11, 7
- Terpenoid backbone biosynthesis: 10, 8
- Thiamine metabolism: 10, 9
- One carbon pool by folate: 10, 15
- Amino sugar and nucleotide sugar metabolism: 10, 8
- Transport, Outer Membrane Porin: 10, 6
- Transport, extracellular: 9, 8
- Peptidoglycan biosynthesis: 8, 5
- Fructose and mannose metabolism: 8, 9
- Vitamin B6 metabolism: 8, 5
- Methane metabolism: 8, 9
- Alternate Carbon Metabolism: 8, 8
- Murein Recycling: 8, 5
- Cell Envelope Biosynthesis: 8, 10
- Pyruvate metabolism: 8, 9
- biotin biosynthesis I: 8, 15
- Streptomycin biosynthesis: 7, 8
- Glyoxylate and dicarboxylate metabolism: 7, 15
- Galactose metabolism: 7, 11
- Oxidative Phosphorylation: 7, 10
- Phenylalanine metabolism: 7, 28
- Starch and sucrose metabolism: 7, 8
- Glutathione metabolism: 6, 14
- Tyrosine metabolism: 6, 6
- Tryptophan metabolism: 6, 5
- Inorganic Ion Transport and Metabolism: 6, 62
- Biotin metabolism: 6, 4
- Valine, leucine and isoleucine biosynthesis: 6, 3
- molybdenum cofactor biosynthesis: 6, 7
- Lipid Metabolism: 5, 2
- Carotenoid biosynthesis: 5, 3
- Cofactor and Prosthetic Group Biosynthesis: 5, 2
- Lysine degradation: 5, 9
- Sulfur metabolism: 5, 12
- Pentose and glucuronate interconversions: 4, 4
- beta-Alanine metabolism: 4, 10
- Propanoate metabolism: 4, 13
- Synthesis and degradation of ketone bodies: 4, 7
- Glycerolipid metabolism: 4, 18
- Benzoate degradation: 3, 7
- Amino Acid Metabolism: 3, 5
- Cysteine Metabolism: 3, 5
- superpathway of chorismate metabolism: 3, 3
- Nitrogen metabolism: 3, 3
- Inositol phosphate metabolism: 3, 2
- D-Glutamine and D-glutamate metabolism: 3, 3
- staphyloxanthin biosynthesis: 3, 1
- Biosynthesis of siderophore group nonribosomal peptides: 2, 2
- Lipids: 2, 12
- Methionine Metabolism: 2, 3
- Purine and Pyrimidine Biosynthesis: 2, 2
- Carbon fixation in photosynthetic organisms: 2, 2
- Murein Biosynthesis: 2, 2
- Butanoate metabolism: 2, 10
- Citric Acid Cycle: 2, 5
- Respiration: 2, 1
- Geraniol degradation: 2, 2
- adenosylcobalamin biosynthesis II (aerobic): 2, 1
- D-Alanine metabolism: 2, 3
- Transport, Mitochondrial: 2, 2
- aerobic respiration I (cytochrome c): 2, 11
- long-chain fatty acid activation: 2, 9
- Nucleotide Salvage Pathway: 2, 1
- thiazole biosynthesis II (aerobic bacteria): 2, 2
- bis(guanylyl molybdenum cofactor) biosynthesis: 2, 1
- Threonine and Lysine Metabolism: 1, 1
- superpathway of (Kdo)2-lipid A biosynthesis: 1, 1
- (aminomethyl)phosphonate degradation: 1, 3
- Valine, leucine, and isoleucine metabolism: 1, 1
- Transport, Outer Membrane: 1, 1
- Transport, Nuclear: 1, 2
- sporopollenin precursors biosynthesis: 1, 1
- Selenoamino acid metabolism: 1, 1
- poly(ribitol phosphate) wall teichoic acid biosynthesis I (B. subtilis): 1, 1
- Cyanoamino acid metabolism: 1, 1
- Steroid hormone biosynthesis: 1, 4
- L-lysine biosynthesis I: 1, 1
- Teichoic acid biosynthesis: 1, 1
- superpathway of phospholipid biosynthesis I (bacteria): 1, 1
- Peptidoglycan Metabolism: 1, 1
- superoxide radicals degradation: 1, 2
- choline-O-sulfate degradation: 1, 1
- Oxidoreduction of electron transfer metabolites: 1, 14
- rubber biosynthesis: 1, 1
- Lipid A-core biosynthesis (E. coli K-12): 1, 1
- glycerol degradation V: 1, 1
- formaldehyde oxidation II (glutathione-dependent): 1, 1
- heterolactic fermentation: 1, 1
- superpathway of methylglyoxal degradation: 1, 1
- vancomycin resistance I: 1, 1
- Biosynthesis of unsaturated fatty acids: 1, 1
- ophiobolin F biosynthesis: 1, 1
- enterobacterial common antigen biosynthesis: 1, 2
- pyruvate fermentation to hexanol (engineered): 1, 3
- Methionine and cysteine metabolism: 1, 1
- Carbon fixation pathways in prokaryotes: 1, 5
- Carbohydrates and related molecules: 1, 1
- trehalose biosynthesis I: 1, 1
- Nucleotide Metabolism: 1, 1
- arsenic detoxification (mammals): 1, 1
- Aminobenzoate degradation: 1, 2
- superpathway of histidine, purine, and pyrimidine biosynthesis: 1, 1
- 9-decynoate biosynthesis: 1, 5
- Cofactor and Prosthetic Group Metabolism: 1, 1
- muropeptide degradation: 1, 1
- sedoheptulose bisphosphate bypass: 1, 2
- Alternate Carbon: 1, 1
- pentose phosphate pathway (oxidative branch) I: 1, 1
- Fatty acid activation: 1, 9
- aminopropanol phosphate biosynthesis II: 1, 1
- ROS Detoxification: 1, 2
- Sphingolipid metabolism: 1, 1
- cytidylyl molybdenum cofactor biosynthesis: 1, 1
- pyruvate fermentation to acetate and lactate I: 1, 5
- S-methyl-5'-thioadenosine degradation III: 1, 1
- ATP biosynthesis: 1, 9
- thiamine diphosphate biosynthesis I (E. coli): 1, 1
- biotin biosynthesis II: 1, 1
- guanylyl molybdenum cofactor biosynthesis: 1, 1
- assimilatory sulfate reduction III: 1, 1
- lipoate biosynthesis and incorporation III (Bacillus): 1, 1
- Entner-Doudoroff pathway III (semi-phosphorylative): 1, 7
- thioredoxin pathway: 1, 3
- glycogen degradation I: 1, 1
- Transport, Endoplasmic Reticular: 1, 0
- Cofactor biosynthesis: Thiamine (B1): 1, 0
- iron reduction and absorption: 1, 0
- Toluene degradation: 1, 0
- Cofactor and Prosthetic Group Biosynthesis, Thiamine Metabolism: 1, 0
- Intracellular demand: 1, 0
- L-valine degradation I: 1, 3
- Transport, Peroxisomal: 1, 1

Biomass reaction GramNegativeBiomass: 0.00160004 10-Formyltetrahydrofolate + 0.00160004 2-Demethylmenaquinone 8 + 0.00160004 5-Methyltetrahydrofolate + 0.00160004 ACP + 0.00160004 Fe2+ + 0.00160004 fe3 + 0.544167 Protein + 0.0320793 Peptidoglycan polymer (n subunits) + 0.191167 mRNA + 0.0248035 Stearoylcardiolipin (B. subtilis) + 0.00160004 Calomide + 0.00160004 S-Adenosyl-L-methionine + 40 ATP + 0.00160004 Ca2+ + 0.00160004 Cl- + 0.00160004 CoA + 0.00160004 Co2+ + 0.00160004 Cu2+ + 0.0121667 DNA + 0.00160004 FAD + 0.00160004 GSH + 40 H2O + 0.00160004 K+ + 0.0320793 Lauroyl-KDO2-lipid IV(A) + 0.00160004 Mg + 0.00160004 Mn2+ + 0.00160004 Menaquinone 8 + 0.00160004 NAD + 0.00160004 NADP + 0.0248035 phosphatidylethanolamine dioctadecanoyl + 0.0248035 Phosphatidylglycerol dioctadecanoyl + 0.00160004 Heme + 0.00160004 Putrescine + 0.00160004 Pyridoxal phosphate + 0.00160004 Ubiquinone-8 + 0.00160004 Riboflavin + 0.00160004 Siroheme + 0.00160004 Sulfate + 0.00160004 Spermidine + 0.00160004 Tetrahydrofolate + 0.00160004 TPP + 0.0320793 Bactoprenyl diphosphate + 0.00160004 Zn2+ => Biomass + 0.0320793 Peptidoglycan polymer (n-1 subunits) + 40 ADP + 0.00160004 apo-ACP + 0.00160004 Cobinamide + 0.00160004 Dimethylbenzimidazole + 39.0107 H+ + 39.9984 Phosphate